Glycine, serine, alanine, and threonine metabolism in Clostridium clostridioforme YL32
Subsystem of AGORA2 Clostridium clostridioforme YL32, a genome-scale metabolic model of Clostridium clostridioforme YL32, version 2.01. It holds 18 reactions and 35 genes.

- L-aspartate + ATP -> 4-Phospho-L-aspartate + ADP in the cytosol. aspartate kinase, irreversible, encoded by Clostridium_clostridioforme_YL32__.RAST.CDS.6072 or Clostridium_clostridioforme_YL32__.RAST.CDS.2229.
- L-Aspartate 4-semialdehyde + NADP+ + phosphate <-> 4-Phospho-L-aspartate + H+ + NADPH in the cytosol. aspartate-semialdehyde dehydrogenase (EC 1.2.1.11), encoded by Clostridium_clostridioforme_YL32__.RAST.CDS.1582.
- Choline sulfate + H2O -> Choline + H+ + sulfate in the cytosol. Choline sulfate sulfohydrolase (EC 3.1.6.6), encoded by Clostridium_clostridioforme_YL32__.RAST.CDS.3988 or Clostridium_clostridioforme_YL32__.RAST.CDS.5274 or Clostridium_clostridioforme_YL32__.RAST.CDS.5827.
- L-serine + 5,6,7,8-Tetrahydrofolate <-> Glycine + H2O + 5,10-Methylenetetrahydrofolate in the cytosol. Glycine Hydroxymethyltransferase, Reversible (EC 2.1.2.1), encoded by Clostridium_clostridioforme_YL32__.RAST.CDS.3123.
- Glycine + H+ + Lipoylprotein -> S-Aminomethyldihydrolipoylprotein + CO2 in the cytosol. glycine-cleavage complex (EC 1.4.4.2), encoded by (Clostridium_clostridioforme_YL32__.RAST.CDS.5487 or Clostridium_clostridioforme_YL32__.RAST.CDS.818) or Clostridium_clostridioforme_YL32__.RAST.CDS.5488.
- S-Aminomethyldihydrolipoylprotein + 5,6,7,8-Tetrahydrofolate -> Dihydrolipolprotein + 5,10-Methylenetetrahydrofolate + Ammonium in the cytosol. glycine cleavage complex (EC 2.1.2.10), encoded by Clostridium_clostridioforme_YL32__.RAST.CDS.5490 and Clostridium_clostridioforme_YL32__.RAST.CDS.5489.
- Dihydrolipolprotein + NAD+ -> H+ + Lipoylprotein + NADH in the cytosol. glycine-cleavage complex (EC 1.8.1.4), encoded by (Clostridium_clostridioforme_YL32__.RAST.CDS.816 or Clostridium_clostridioforme_YL32__.RAST.CDS.817 or Clostridium_clostridioforme_YL32__.RAST.CDS.5485 or Clostridium_clostridioforme_YL32__.RAST.CDS.3562) or (unknown gene and Clostridium_clostridioforme_YL32__.RAST.CDS.5489) or ((Clostridium_clostridioforme_YL32__.RAST.CDS.5487 or Clostridium_clostridioforme_YL32__.RAST.CDS.818) and Clostridium_clostridioforme_YL32__.RAST.CDS.5488 and Clostridium_clostridioforme_YL32__.RAST.CDS.5489).
- L-threonine <-> Acetaldehyde + Glycine in the cytosol. Threonine Aldolase (EC 4.1.2.5), encoded by Clostridium_clostridioforme_YL32__.RAST.CDS.7391 or Clostridium_clostridioforme_YL32__.RAST.CDS.19.
- H+ + 3-hydroxypyruvate + NADH <-> D-glycerate + NAD+ in the cytosol. glycerate dehydrogenase (EC 1.1.1.29), encoded by Clostridium_clostridioforme_YL32__.RAST.CDS.2946.
- H+ + 3-hydroxypyruvate + NADPH <-> D-glycerate + NADP+ in the cytosol. Glycerate dehydrogenase (NADP) (EC 1.1.1.79, 1.1.1.81), encoded by Clostridium_clostridioforme_YL32__.RAST.CDS.2946.
- L-homoserine + NAD+ <-> L-Aspartate 4-semialdehyde + H+ + NADH in the cytosol. homoserine dehydrogenase (NADH) (EC 1.1.1.3), encoded by Clostridium_clostridioforme_YL32__.RAST.CDS.3647 or Clostridium_clostridioforme_YL32__.RAST.CDS.4104.
- L-homoserine + NADP+ <-> L-Aspartate 4-semialdehyde + H+ + NADPH in the cytosol. homoserine dehydrogenase (NADPH) (EC 1.1.1.3), encoded by Clostridium_clostridioforme_YL32__.RAST.CDS.4104 or Clostridium_clostridioforme_YL32__.RAST.CDS.3647.
- 3-Phospho-D-glycerate + NAD+ <-> 3-phosphonatooxypyruvate(3-) + H+ + NADH in the cytosol. 3-Phospho-D-glycerateNAD+ 2-oxidoreductase (EC 1.1.1.95), encoded by Clostridium_clostridioforme_YL32__.RAST.CDS.2522 or Clostridium_clostridioforme_YL32__.RAST.CDS.2480 or Clostridium_clostridioforme_YL32__.RAST.CDS.723 or Clostridium_clostridioforme_YL32__.RAST.CDS.7873 or Clostridium_clostridioforme_YL32__.RAST.CDS.3401 or Clostridium_clostridioforme_YL32__.RAST.CDS.3104 or Clostridium_clostridioforme_YL32__.RAST.CDS.3096 or Clostridium_clostridioforme_YL32__.RAST.CDS.5249.
- 3-phosphonatooxypyruvate(3-) + L-glutamate -> 2-Oxoglutarate + O-Phospho-L-serine in the cytosol. Phosphoserine Transaminase (EC 2.6.1.52), encoded by Clostridium_clostridioforme_YL32__.RAST.CDS.3402.
- H2O + O2 + Sarcosine -> formaldehyde + Glycine + Hydrogen peroxide in the cytosol. sarcosine oxidase (EC 1.5.3.1), encoded by unknown gene and Clostridium_clostridioforme_YL32__.RAST.CDS.4102.
- D-serine -> Ammonium + Pyruvate in the cytosol. d_Serine deaminase (EC 4.3.1.18), encoded by Clostridium_clostridioforme_YL32__.RAST.CDS.7241.
- H2O + O-phosphonato-L-homoserine(2-) -> phosphate + L-threonine in the cytosol. Threonine Synthase (EC 4.2.3.1), encoded by Clostridium_clostridioforme_YL32__.RAST.CDS.6830 or Clostridium_clostridioforme_YL32__.RAST.CDS.3954.
- L-threonine -> 2-Oxobutanoate + Ammonium in the cytosol. L-Threonine Deaminase (EC 4.3.1.19), encoded by Clostridium_clostridioforme_YL32__.RAST.CDS.1729.

Genes: Clostridium_clostridioforme_YL32__.RAST.CDS.1582, Clostridium_clostridioforme_YL32__.RAST.CDS.6072, Clostridium_clostridioforme_YL32__.RAST.CDS.2229, Clostridium_clostridioforme_YL32__.RAST.CDS.3988, Clostridium_clostridioforme_YL32__.RAST.CDS.5274, Clostridium_clostridioforme_YL32__.RAST.CDS.5827, Clostridium_clostridioforme_YL32__.RAST.CDS.5487, Clostridium_clostridioforme_YL32__.RAST.CDS.818, Clostridium_clostridioforme_YL32__.RAST.CDS.5488, Clostridium_clostridioforme_YL32__.RAST.CDS.5490, Clostridium_clostridioforme_YL32__.RAST.CDS.5489, Clostridium_clostridioforme_YL32__.RAST.CDS.816, Clostridium_clostridioforme_YL32__.RAST.CDS.817, Clostridium_clostridioforme_YL32__.RAST.CDS.5485, Clostridium_clostridioforme_YL32__.RAST.CDS.3562, Clostridium_clostridioforme_YL32__.RAST.CDS.3123, Clostridium_clostridioforme_YL32__.RAST.CDS.2946, Clostridium_clostridioforme_YL32__.RAST.CDS.3647, Clostridium_clostridioforme_YL32__.RAST.CDS.4104, Clostridium_clostridioforme_YL32__.RAST.CDS.2522, Clostridium_clostridioforme_YL32__.RAST.CDS.2480, Clostridium_clostridioforme_YL32__.RAST.CDS.723, Clostridium_clostridioforme_YL32__.RAST.CDS.7873, Clostridium_clostridioforme_YL32__.RAST.CDS.3401, Clostridium_clostridioforme_YL32__.RAST.CDS.3104, Clostridium_clostridioforme_YL32__.RAST.CDS.3096, Clostridium_clostridioforme_YL32__.RAST.CDS.5249, Clostridium_clostridioforme_YL32__.RAST.CDS.3402, Clostridium_clostridioforme_YL32__.RAST.CDS.4102, Clostridium_clostridioforme_YL32__.RAST.CDS.7241, Clostridium_clostridioforme_YL32__.RAST.CDS.7391, Clostridium_clostridioforme_YL32__.RAST.CDS.19, Clostridium_clostridioforme_YL32__.RAST.CDS.1729, Clostridium_clostridioforme_YL32__.RAST.CDS.6830, Clostridium_clostridioforme_YL32__.RAST.CDS.3954